AGORA2 Streptococcus pneumoniae GA13856: Nucleotide interconversion
Organism: Streptococcus pneumoniae GA13856
54 reactions and 25 genes.

- AMP + ATP ⇌ 2 ADP in the cytosol. Adenylate Kinase (EC 2.7.4.3), encoded by 760775.3.199_17.peg.
- AMP + triphosphate(5-) ⇌ ADP + Diphosphate in the cytosol. adenylate kinase (Inorganic triphosphate) (EC 2.7.4.3), encoded by SPAR34_RS04185.
- AMP + GTP ⇌ ADP + GDP in the cytosol. Adentylate Kinase (GTP) (EC 2.7.4.10, 2.7.4.4), encoded by 760775.3.199_17.peg.
- ATP → 3,5-cyclic AMP(1-) + Diphosphate in the cytosol. Adenylate Cyclase (EC 4.6.1.1), encoded by SPAR34_RS08030 or SPAR34_RS08030.
- ADPribose + H2O → AMP + 2 H+ + alpha-D-Ribose 5-phosphate in the cytosol. ADPribose Diphosphatase (EC 3.6.1.13), encoded by SPAR34_RS07535.
- H2O + adenosine 3,5-bismonophosphate(4-) → AMP + phosphate in the cytosol. 3, 5-Bisphosphate Nucleotidase (EC 3.1.3.7, 3.1.3.97), no gene assigned.
- ATP + Cytidine → ADP + CMP + H+ in the cytosol. ATPcytidine 5-Phosphotransferase (EC 2.7.1.213, 2.7.1.48), encoded by SPAR34_RS08455.
- Cytidine + GTP → CMP + GDP + H+ in the cytosol. cytidine kinase (GTP) (EC 2.7.1.213, 2.7.1.48), encoded by SPAR34_RS08455.
- ATP + CMP ⇌ ADP + CDP in the cytosol. Cytidylate Kinase (CMP) (EC 2.7.4.14, 2.7.4.25), encoded by SPAR34_RS10200.
- AMP + CTP ⇌ ADP + CDP in the cytosol. adenylate kinase (CTP), encoded by 760775.3.199_17.peg.
- ATP + CDP ⇌ ADP + CTP in the cytosol. Nucleoside-Diphosphate Kinase (ATP:CDP) (EC 2.7.4.6), encoded by SPAR34_RS11840.
- CTP + Reduced thioredoxin → dCTP + H2O + Oxidized thioredoxin in the cytosol. ribonucleoside-triphosphate reductase (CTP) (EC 1.17.4.2), encoded by SPAR34_RS04050.
- AMP + dCTP ⇌ ADP + dCDP in the cytosol. adenylate kinase (dCTP), encoded by 760775.3.199_17.peg.
- ATP + dCMP ⇌ ADP + dCDP in the cytosol. Cytidylate Kinase (dCMP) (EC 2.7.4.13, 2.7.4.14, 2.7.4.25), encoded by SPAR34_RS10200.
- ATP + dCDP ⇌ ADP + dCTP in the cytosol. Nucleoside-Diphosphate Kinase (ATP:dCDP) (EC 2.7.4.6), encoded by SPAR34_RS11840.
- CDP + Reduced thioredoxin → dCDP + H2O + Oxidized thioredoxin in the cytosol. Ribonucleoside-Diphosphate Reductase (CDP) (EC 1.17.4.1), encoded by SPAR34_RS03915 and SPAR34_RS08325 and SPAR34_RS08330.
- ATP + dGMP ⇌ ADP + dGDP in the cytosol. Deoxyguanylate Kinase (dGMP:ATP) (EC 2.7.4.12, 2.7.4.13, 2.7.4.8), encoded by SPAR34_RS10785.
- AMP + dGTP ⇌ ADP + dGDP in the cytosol. adenylate kinase (dGTP), encoded by 760775.3.199_17.peg.
- ATP + dGDP ⇌ ADP + dGTP in the cytosol. Nucleoside-Diphosphate Kinase (ATP:dGDP) (EC 2.7.4.6), encoded by SPAR34_RS11840.
- ATP + Deoxyuridine → ADP + dUMP + H+ in the cytosol. Deoxyuridine Kinase (ATP:Deoxyuridine) (EC 2.7.1.145, 2.7.1.21), encoded by SPAR34_RS07680.
- dUMP + 5,10-Methylenetetrahydrofolate → 7,8-Dihydrofolate + dTMP in the cytosol. Thymidylate Synthase (EC 2.1.1.45), encoded by 760775.3.608_20.peg.
- ATP + dTMP → ADP + dTDP in the cytosol. DTMP Kinase (EC 2.7.4.12, 2.7.4.13, 2.7.4.9), encoded by SPAR34_RS07260.
- AMP + dTTP ⇌ ADP + dTDP in the cytosol. adenylate kinase (dTTP), encoded by 760775.3.199_17.peg.
- ATP + dTDP ⇌ ADP + dTTP in the cytosol. Nucleoside-Diphosphate Kinase (ATP:dTDP) (EC 2.7.4.6), encoded by SPAR34_RS11840.
- Deoxyuridine + phosphate ⇌ 2-Deoxy-D-ribose 1-phosphate + uracil in the cytosol. Deoxyuridine Phosphorylase (EC 2.4.2.1, 2.4.2.2, 2.4.2.3, 2.4.2.4), encoded by (SPAR34_RS06735 or SPAR34_RS06755) or SPAR34_RS06785.
- ATP + GDP ⇌ ADP + GTP in the cytosol. Nucleoside-Diphosphate Kinase (ATP:GDP) (EC 2.7.4.6), encoded by SPAR34_RS11840.
- ATP + UDP ⇌ ADP + UTP in the cytosol. Nucleoside-Diphosphate Kinase (ATP:UDP) (EC 2.7.4.6), encoded by 760775.3.1800_16.peg.
- ATP + Ammonium + UTP → ADP + CTP + 2 H+ + phosphate in the cytosol. CTP Synthase (NH3) (EC 6.3.4.2), encoded by SPAR34_RS05330.
- Cytidine + UTP → CMP + H+ + UDP in the cytosol. UTPcytidine 5-phosphotransferase (EC 2.7.1.48), encoded by SPAR34_RS08455.
- Reduced thioredoxin + UTP → dUTP + H2O + Oxidized thioredoxin in the cytosol. ribonucleoside-triphosphate reductase (UTP) (EC 1.17.4.2), encoded by SPAR34_RS04050.
- AMP + dUTP ⇌ ADP + dUDP in the cytosol. adenylate kinase (dUTP), encoded by 760775.3.199_17.peg.
- ATP + dUDP ⇌ ADP + dUTP in the cytosol. Nucleoside-Diphosphate Kinase (ATP:dUDP) (EC 2.7.4.6), encoded by SPAR34_RS11840.
- AMP + UTP ⇌ ADP + UDP in the cytosol. Uridine triphosphate:AMP phosphotransferase (EC 2.7.4.10), encoded by 760775.3.199_17.peg.
- H2O + Guanosine 3,5-bis(diphosphate) → GDP + Diphosphate in the cytosol. guanosine-3,5-bis(diphosphate) 3-diphosphatase (EC 3.1.7.2), encoded by SPAR34_RS12470.
- Adenosine + phosphate ⇌ Adenine + alpha-D-Ribose 1-phosphate in the cytosol. Purine-Nucleoside Phosphorylase (Adenosine) (EC 2.4.2.1), encoded by SPAR34_RS06755 or SPAR34_RS06735.
- phosphate + xanthosine ⇌ alpha-D-Ribose 1-phosphate + Xanthine in the cytosol. Purine-Nucleoside Phosphorylase (Xanthosine) (EC 2.4.2.-, 2.4.2.1), encoded by SPAR34_RS06755 or SPAR34_RS06735.
- ADP + Reduced thioredoxin → dADP + H2O + Oxidized thioredoxin in the cytosol. Ribonucleoside-Diphosphate Reductase (ADP) (EC 1.17.4.1), encoded by SPAR34_RS08325 and SPAR34_RS08330 and SPAR34_RS03915.
- AMP + dATP ⇌ ADP + dADP in the cytosol. adenylate kinase (dATP), encoded by 760775.3.199_17.peg.
- dATP + GMP ⇌ dADP + GDP in the cytosol. guanylate kinase (GMPdATP) (EC 2.7.4.8), encoded by SPAR34_RS10785.
- ATP + dADP ⇌ ADP + dATP in the cytosol. Nucleoside-Diphosphate Kinase (ATP:dADP) (EC 2.7.4.6), encoded by SPAR34_RS11840.
- ATP + dAMP(2-) ⇌ ADP + dADP in the cytosol. ATP:AMP Phosphotransferase Ec:2.7.4.11, encoded by SPAR34_RS04185.
- GDP + Reduced thioredoxin → dGDP + H2O + Oxidized thioredoxin in the cytosol. Ribonucleoside-Diphosphate Reductase (GDP) (EC 1.17.4.1), encoded by SPAR34_RS03915 and SPAR34_RS08330 and SPAR34_RS08325.
- Reduced thioredoxin + UDP → dUDP + H2O + Oxidized thioredoxin in the cytosol. Ribonucleoside-Diphosphate Reductase (UDP) (EC 1.17.4.1), encoded by SPAR34_RS03915 and SPAR34_RS08325 and SPAR34_RS08330.
- ATP + Reduced thioredoxin → dATP + H2O + Oxidized thioredoxin in the cytosol. ribonucleoside-triphosphate reductase (ATP) (EC 1.17.4.2), encoded by SPAR34_RS04050.
- GTP + Reduced thioredoxin → dGTP + H2O + Oxidized thioredoxin in the cytosol. ribonucleoside-triphosphate reductase (GTP) (EC 1.17.4.2), encoded by SPAR34_RS04050.
- ATP + Thymidine → ADP + dTMP + H+ in the cytosol. Thymidine Kinase (ATP:Thymidine) (EC 2.7.1.145, 2.7.1.21), encoded by SPAR34_RS07680.
- ATP + UMP ⇌ ADP + UDP in the cytosol. UMP Kinase (EC 2.7.4.14, 2.7.4.22, 2.7.4.4), no gene assigned.
- L-aspartate + GTP + IMP → N6-(1,2-Dicarboxyethyl)-AMP + GDP + 2 H+ + phosphate in the cytosol. Adenylosuccinate Synthase (EC 6.3.4.4), encoded by 760775.3.4.peg.
- Cytidine + ITP(3-) → CMP + H+ + IDP(3-) in the cytosol. ITPcytidine 5-phosphotransferase (EC 2.7.4.14), encoded by SPAR34_RS10200.
- ATP + IDP(3-) ⇌ ADP + ITP(3-) in the cytosol. Nucleoside-Diphosphate Kinase (ATP:IDP) (EC 2.7.4.6), encoded by SPAR34_RS11840.
- ATP + GMP ⇌ ADP + GDP in the cytosol. Guanylate Kinase (GMP:ATP) (EC 2.7.4.8), encoded by SPAR34_RS10785.
- GMP + 2 H+ + NADPH → IMP + NADP+ + Ammonium in the cytosol. GMP Reductase (EC 1.7.1.7), encoded by 760775.3.1142.peg.
- H2O + IMP + NAD+ → H+ + NADH + Xanthosine 5-phosphate in the cytosol. IMP Dehydrogenase (EC 1.1.1.205), encoded by 760775.3.1322_19.peg.
- ATP + L-glutamine + H2O + Xanthosine 5-phosphate → AMP + L-glutamate + GMP + 2 H+ + Diphosphate in the cytosol. GMP Synthase (EC 6.3.5.2), encoded by 760775.3.2068_17.peg.